SRR9275121.asm1 (Gibbons-Lab/2021_microbiome_course_data): Metabolite Repair
Organism: an organism or community that the file does not name
8 reactions and 2 genes.
The model file names no subsystems; reactions are grouped by the subsystem or pathway that their identifiers have in BiGG, VMH, KEGG or MetaCyc, so a group may be only a fragment of its pathway.

- H2O + NADH -> (R)-NADHX in the cytosol. NADH hydratase, encoded by k141_25_113 (can also be spontaneous).
- Adenosine 5'-(3-{5-[(2S)-5-carbamoyl-2-hydroxy-3,4-dihydropyridin-1-yl]-5-deoxy-?-D-ribofuranosyl} dihydrogen diphosphate) <-> (R)-NADHX in the cytosol. NADHX epimerase, encoded by k141_23_95.
- H2O + NADH -> Adenosine 5'-(3-{5-[(2S)-5-carbamoyl-2-hydroxy-3,4-dihydropyridin-1-yl]-5-deoxy-?-D-ribofuranosyl} dihydrogen diphosphate) in the cytosol. NADH hydratase, encoded by k141_25_113 (can also be spontaneous).
- ADP + Adenosine 5'-(3-{5-[(2S)-5-carbamoyl-2-hydroxy-3,4-dihydropyridin-1-yl]-5-deoxy-?-D-ribofuranosyl} dihydrogen diphosphate) -> AMP + H+ + NADH + Phosphate in the cytosol. NADHX dehydratase, encoded by k141_23_95.
- H2O + NADPH -> (R)-NADPHX in the cytosol. NADPH hydratase, encoded by k141_25_113 (can also be spontaneous).
- (R)-NADPHX <-> (S)-NADPHX in the cytosol. NADPHX epimerase, encoded by k141_23_95.
- ADP + (S)-NADPHX -> AMP + H+ + NADPH + Phosphate in the cytosol. NADPHX dehydratase, encoded by k141_23_95.
- H2O + NADPH -> (S)-NADPHX in the cytosol. NADPH hydratase, encoded by k141_25_113 (can also be spontaneous).

Genes: k141_25_113, k141_23_95